Cardiolipin Biosynthesis CL(a-13:0/i-16:0/i-18:0/a-15:0) (SMP0046762, PW047668)

Organism: Homo sapiens
Category: Disease

Reactions and transport
1. NADH + Dihydroxyacetone phosphate + Hydrogen Ion => NAD + Glycerol 3-phosphate; catalysed by Glycerol-3-phosphate dehydrogenase [NAD(+)], cytoplasmic (GPD1)
2. Anteisotridecanoyl-CoA + Glycerol 3-phosphate => Coenzyme A + LPA(a-13:0/0:0); catalysed by Glycerol-3-phosphate acyltransferase 1, mitochondrial (GPAM)
3. Isohexadecanoyl-CoA + LPA(a-13:0/0:0) => Coenzyme A + PA(a-13:0/i-16:0); catalysed by 1-acyl-sn-glycerol-3-phosphate acyltransferase epsilon (AGPAT5)
4. Cytidine triphosphate + PA(a-13:0/i-16:0) => CDP-DG(a-13:0/i-16:0) + Pyrophosphate; catalysed by Phosphatidate cytidylyltransferase 2 (CDS2); EC 2.7.7.41
5. CDP-DG(a-13:0/i-16:0) + Glycerol 3-phosphate => Cytidine monophosphate + PGP(a-13:0/i-16:0); catalysed by CDP-diacylglycerol--glycerol-3-phosphate 3-phosphatidyltransferase, mitochondrial (PGS1); EC 2.7.8.5
6. Water + PGP(a-13:0/i-16:0) => Phosphate + PG(a-13:0/i-16:0); catalysed by Phosphatidylglycerophosphatase and protein-tyrosine phosphatase 1 (PTPMT1)
7. CDP-DG(i-18:0/a-15:0) + PG(a-13:0/i-16:0) => Cytidine monophosphate + CL(a-13:0/i-16:0/i-18:0/a-15:0); catalysed by Cardiolipin synthase (CRLS1)

Linked pathways
Glycolysis via Dihydroxyacetone phosphate

Proteins
Phosphatidate cytidylyltransferase 2 (CDS2, O95674); Cardiolipin synthase (CRLS1, Q9UJA2); CDP-diacylglycerol--glycerol-3-phosphate 3-phosphatidyltransferase, mitochondrial (PGS1, Q32NB8); Glycerol-3-phosphate acyltransferase 1, mitochondrial (GPAM, Q9HCL2); Glycerol-3-phosphate dehydrogenase [NAD(+)], cytoplasmic (GPD1, P21695); Phosphatidylglycerophosphatase and protein-tyrosine phosphatase 1 (PTPMT1, Q8WUK0); 1-acyl-sn-glycerol-3-phosphate acyltransferase epsilon (AGPAT5, Q9NUQ2)

Metabolites
Anteisotridecanoyl-CoA; CDP-DG(a-13:0/i-16:0); CDP-DG(i-18:0/a-15:0); CL(a-13:0/i-16:0/i-18:0/a-15:0); Coenzyme A; Cytidine monophosphate; Cytidine triphosphate; Dihydroxyacetone phosphate; Glycerol 3-phosphate; Hydrogen Ion; Isohexadecanoyl-CoA; LPA(a-13:0/0:0); NAD; NADH; PA(a-13:0/i-16:0); PG(a-13:0/i-16:0); PGP(a-13:0/i-16:0); Phosphate; Pyrophosphate; Water

Description
Cardiolipin (CL) is an important component of the inner mitochondrial membrane where it constitutes about 20% of the total lipid composition. It is essential for the optimal function of numerous enzymes that are involved in mitochondrial energy metabolism. (Wikipedia) Cardiolipin biosynthesis occurs mainly in the mitochondria, but there also exists an alternative synthesis route for CDP-diacylglycerol that takes place in the endoplasmic reticulum. This second route may supplement this pathway. All membrane-localized enzymes are coloured dark green in the image. First, dihydroxyacetone phosphate (or glycerone phosphate) from glycolysis is used by the cytosolic enzyme glycerol-3-phosphate dehydrogenase [NAD(+)] to synthesize sn-glycerol 3-phosphate. Second, the mitochondrial outer membrane enzyme glycerol-3-phosphate acyltransferase esterifies an acyl-group to the sn-1 position of sn-glycerol 3-phosphate to form 1-acyl-sn-glycerol 3-phosphate (lysophosphatidic acid or LPA). Third, the enzyme 1-acyl-sn-glycerol-3-phosphate acyltransferase converts LPA into phosphatidic acid (PA or 1,2-diacyl-sn-glycerol 3-phosphate) by esterifying an acyl-group to the sn-2 position of the glycerol backbone. PA is then transferred to the inner mitochondrial membrane to continue cardiolipin synthesis. Fourth, magnesium-dependent phosphatidate cytidylyltransferase catalyzes the conversion of PA into CDP-diacylglycerol. Fifth, CDP-diacylglycerol--glycerol-3-phosphate 3-phosphatidyltransferase synthesizes phosphatidylglycerophosphate (PGP). Sixth, phosphatidylglycerophosphatase and protein-tyrosine phosphatase dephosphorylates PGP to form phosphatidylglycerol (PG). Last, cardiolipin synthase catalyzes the synthesis of cardiolipin by transferring a phosphatidyl group from a second CDP-diacylglycerol to PG. It requires a divalent metal cation cofactor. Newly synthesized cardiolipins undergo remodeling, a process carried out by the enzyme tafazzin. A mutated tafazzin gene disrupts this post-synthetic remodeling and causes Barth syndrome (BTHS), an X-linked human disease (PMID: 16973164). BTHS patients seem to lack acyl specificity and consequently, many potential cardiolipin species can exist (PMID: 16226238).

References
PMID 16678169, PMID 21173190, PMID 22409430, PMID 18238778, PMID 16460752, PMID 24549054, PMID 7772607, PMID 14702039, PMID 17974005